One subsystem of SRR9205979.asm1 (Gibbons-Lab/2021_microbiome_course_data), a genome-scale metabolic model of an organism or community that the file does not name: 16 reactions and 19 genes.
The model file names no subsystems; reactions are grouped by the subsystem or pathway that their identifiers have in BiGG, VMH, KEGG or MetaCyc, so a group may be only a fragment of its pathway.

1. GTP cyclohydrolase II
   GTP + 3 H2O → 2 5 Diamino 6 hydroxy 4 5 phosphoribosylamino pyrimidine + Formate + 2 H+ + Diphosphate  (cytosol)
   Genes: k141_55_108

2. ATP:GTP 3'-diphosphotransferase, EC 2.7.6.5
   ATP + GTP → AMP + Guanosine 3'-diphosphate 5'-triphosphate + H+  (cytosol)
   Genes: k141_55_57

3. Nicotinamide ribonucleotide phosphohydrolase
   H2O + NMN → Phosphate + N Ribosylnicotinamide  (cytosol)
   Genes: k141_51_264

4. Purine-nucleoside phosphorylase
   Phosphate + N Ribosylnicotinamide ⇌ Nicotinamide + Alpha-D-Ribose 1-phosphate + H+  (cytosol)
   Genes: k141_55_230

5. Nucleotide phosphatase
   Nicotinate D-ribonucleoside + Phosphate ⇌ Nicotinate + Alpha-D-Ribose 1-phosphate + H+  (cytosol)
   Genes: k141_55_230

6. Pantothenate synthase
   Beta-Alanine + ATP + (R)-Pantoate → AMP + (R)-Pantothenate + Diphosphate + H+  (cytosol)
   Genes: k141_54_57

7. Phosphopantothenate-cysteine ligase
   D-4'-Phosphopantothenate + CTP + L-Cysteine → N-((R)-4-Phosphopantothenoyl)-L-cysteine + CMP + Diphosphate + H+  (cytosol)
   Genes: k141_51_313

8. Riboflavin synthase
   4-(1-D-Ribitylamino)-5-aminouracil + 3,4-dihydroxy-2-butanone 4-phosphate → 6,7-Dimethyl-8-(1-D-ribityl)lumazine + 2 H2O + Phosphate  (cytosol)
   Genes: k141_51_227

9. Staphyloferrin A Mediated Iron Acquisition
   Fe2+ + Staphyloferrin A ⇌ Iron bound extracellular staphyloferrin A  (extracellular space)
   Genes: k141_51_274

10. Staphyloferrin B Mediated Iron Acquisition
   Fe2+ + Staphyloferrin B ⇌ Iron bound extracellular staphyloferrin B  (extracellular space)
   Genes: k141_51_274

11. Superoxide dismutase
   2 Superoxide anion + 2 H+ → Hydrogen peroxide + O2  (cytosol)
   Genes: k141_51_356

12. Hydrogen peroxide reductase (thioredoxin), EC 1.11.1.15, 1.11.1.16
   Hydrogen peroxide + Reduced thioredoxin → 2 H2O + Oxidized thioredoxin  (cytosol)
   Genes: k141_51_41 or k141_55_100 or k141_55_217 or (k141_41_197 and k141_51_41) or (k141_51_41 and k141_55_217) or (k141_55_100 and k141_55_217) or (k141_55_217 and k141_55_60) or (k141_51_40 and k141_51_41 and k141_55_217)

13. Thiamine diphosphokinase
   ATP + Thiamin → AMP + Thiamine diphosphate + H+  (cytosol)

14. Glycine-cleavage complex
   GcvH N6-(lipoyl)lysine + Glycine + H+ → CO2 + S-Aminomethyldihydrolipoylprotein (gcvH)  (cytosol)
   Genes: k141_51_262 and k141_51_323

15. Glycine cleavage complex
   S-Aminomethyldihydrolipoylprotein (gcvH) + 5,6,7,8-Tetrahydrofolate → Dihydrolipolprotein (gcvH) + 5,10-Methylenetetrahydrofolate + Ammonium  (cytosol)
   Genes: k141_0_18 and k141_51_323

16. Glycine-cleavage complex
   Dihydrolipolprotein (gcvH) + Nicotinamide adenine dinucleotide ⇌ GcvH N6-(lipoyl)lysine + H+ + Nicotinamide adenine dinucleotide - reduced  (cytosol)
   Genes: k141_51_323 and k141_55_81

Subsystem: Cofactor and Prosthetic Group Metabolism